A KEGG organism pathway
Organism: Methylobacterium sp. AMS5 (Prokaryotes > Bacteria > Alphaproteobacteria > Methylobacterium)
Projected from a reference pathway through KEGG orthologs, so not all of it need apply to this organism.

[Reaction sequence 1]
(1) 5-Phospho-alpha-D-ribose 1-diphosphate <=> 1-(5-Phospho-D-ribosyl)-ATP. 1-(5-Phospho-D-ribosyl)-ATP + Diphosphate <=> ATP + 5-Phospho-alpha-D-ribose 1-diphosphate (R01071, EC 2.4.2.17). Catalysed by ATP phosphoribosyltransferase: Y590_06990; ATP phosphoribosyltransferase regulatory subunit: Y590_06995.
(2) 1-(5-Phospho-D-ribosyl)-ATP => Phosphoribosyl-AMP. 1-(5-Phospho-D-ribosyl)-ATP + H2O <=> Phosphoribosyl-AMP + Diphosphate (R04035, EC 3.6.1.31). Catalysed by phosphoribosyl-ATP pyrophosphohydrolase: Y590_12190.
(3) Phosphoribosyl-AMP => 5-(5-Phospho-D-ribosylaminoformimino)-1-(5-phosphoribosyl)-imidazole-4-carboxamide. Phosphoribosyl-AMP + H2O <=> 5-(5-Phospho-D-ribosylaminoformimino)-1-(5-phosphoribosyl)-imidazole-4-carboxamide (R04037, EC 3.5.4.19). Catalysed by phosphoribosyl-AMP cyclohydrolase: Y590_10880.
(4) 5-(5-Phospho-D-ribosylaminoformimino)-1-(5-phosphoribosyl)-imidazole-4-carboxamide <=> N-(5'-Phospho-D-1'-ribulosylformimino)-5-amino-1-(5''-phospho-D-ribosyl)-4-imidazolecarboxamide (R04640, EC 5.3.1.16). Catalysed by phosphoribosylformimino-5-aminoimidazole carboxamide ribotide isomerase: Y590_08790, Y590_12180.
(5) N-(5'-Phospho-D-1'-ribulosylformimino)-5-amino-1-(5''-phospho-D-ribosyl)-4-imidazolecarboxamide => D-erythro-1-(Imidazol-4-yl)glycerol 3-phosphate. N-(5'-Phospho-D-1'-ribulosylformimino)-5-amino-1-(5''-phospho-D-ribosyl)-4-imidazolecarboxamide + L-Glutamine <=> D-erythro-1-(Imidazol-4-yl)glycerol 3-phosphate + 1-(5'-Phosphoribosyl)-5-amino-4-imidazolecarboxamide + L-Glutamate (R04558, EC 4.3.2.10). Catalysed by imidazole glycerol-phosphate synthase subunit HisF: Y590_12185; imidazole glycerol-phosphate synthase subunit HisH: Y590_12175.
(6) D-erythro-1-(Imidazol-4-yl)glycerol 3-phosphate => 3-(Imidazol-4-yl)-2-oxopropyl phosphate. D-erythro-1-(Imidazol-4-yl)glycerol 3-phosphate <=> 3-(Imidazol-4-yl)-2-oxopropyl phosphate + H2O (R03457, EC 4.2.1.19). Catalysed by imidazoleglycerol-phosphate dehydratase: hisB (Y590_12165).
(7) 3-(Imidazol-4-yl)-2-oxopropyl phosphate <=> L-Histidinol phosphate. L-Histidinol phosphate + 2-Oxoglutarate <=> 3-(Imidazol-4-yl)-2-oxopropyl phosphate + L-Glutamate (R03243, EC 2.6.1.9). Catalysed by histidinol-phosphate aminotransferase: Y590_07450.
(8) L-Histidinol phosphate => L-Histidinol. L-Histidinol phosphate + H2O <=> L-Histidinol + Orthophosphate (R03013, EC 3.1.3.15). Catalysed by histidinol-phosphatase: Y590_18620, Y590_23340.
(9) L-Histidinol => L-Histidinal. L-Histidinol + NAD+ <=> L-Histidinal + NADH + H+ (R03012, EC 1.1.1.23). Catalysed by histidinol dehydrogenase: Y590_09475.
(10) L-Histidinal => L-Histidine. L-Histidinal + H2O + NAD+ <=> L-Histidine + NADH + H+ (R01163, EC 1.1.1.23). Catalysed by histidinol dehydrogenase: Y590_09475.

[Further reactions]
  L-Glutamate + L-Cysteine => gamma-L-Glutamyl-L-cysteine. ATP + L-Glutamate + L-Cysteine <=> ADP + Orthophosphate + gamma-L-Glutamyl-L-cysteine (R00894, EC 6.3.2.2). Catalysed by glutamate---cysteine ligase: Y590_03455.
  L-Histidine => Hercynine. L-Histidine + 3 S-Adenosyl-L-methionine + H+ <=> Hercynine + 3 S-Adenosyl-L-homocysteine (R01169, EC 2.1.1.44). Catalysed by L-histidine Nalpha-methyltransferase: Y590_11710, Y590_15715.

Name of this pathway: Histidine metabolism - Methylobacterium sp. AMS5
KEGG pathway meta00340
Class: Metabolism > Amino acid metabolism

[Modules complete in this genome]
  Histidine biosynthesis, PRPP => histidine (M00026)
